One subsystem of metaCycRxns (SysBioChalmers/RAVEN), a genome-scale metabolic model of an organism or community that the file does not name: 4 reactions.

1. D-Arabinose ketol-isomerase, EC 5.3.1.3
   D-Arabinose <-> D-Ribulose

2. DARABKIN-RXN
   ATP + D-Ribulose -> ADP + D-ribulose 1-phosphate + H+

3. DARABALDOL-RXN
   D-ribulose 1-phosphate -> Glycerone-phosphate + Glycolaldehyde

4. glycolaldehyde:NAD+ oxidoreductase, EC 1.2.1.21
   Glycolaldehyde + NAD + H2O -> Glycolate + NADH + 2 H+

Subsystem: D-arabinose degradation I